Terpenoid backbone biosynthesis in an organism or community that the file does not name
Subsystem of HOT1A3_Genbank_annotations_parsed_by_Pathway_Tools_gapfill_model_SEED_model (wosnat/HOT1A3-model), a genome-scale metabolic model of an organism or community that the file does not name. It holds 10 reactions and 6 genes.
The model file names no subsystems; reactions are grouped by the subsystem or pathway that their identifiers have in BiGG, VMH, KEGG or MetaCyc, so a group may be only a fragment of its pathway.

- NADP + 2-C-methyl-D-erythritol4-phosphate ⇌ NADPH + H+ + 1-deoxy-D-xylulose5-phosphate in the cytosol_0. 1-Deoxy-D-xylulose-5-phosphate isomeroreductase (EC 1.1.1.267), encoded by ACZ81_RS04860.
- CTP + 2-C-methyl-D-erythritol4-phosphate → PPi + 4--cytidine5-diphospho-2-C-methyl-D-erythritol in the cytosol_0. CTP: 2-C-Methyl-D-erythritol 4-phosphate cytidylyltransferase (EC 2.7.7.60), encoded by ACZ81_RS02745.
- ATP + 4--cytidine5-diphospho-2-C-methyl-D-erythritol → ADP + H+ + 2-phospho-4--cytidine5-diphospho-2-C-methyl-D-erythritol in the cytosol_0. ATP 4 Cytidine 5 diphospho 2 C methyl D erythritol 2 phosphotransferase (EC 2.7.1.148), encoded by ACZ81_RS07315.
- 2-phospho-4--cytidine5-diphospho-2-C-methyl-D-erythritol ⇌ CMP + 2-C-methyl-D-erythritol2-4-cyclodiphosphate in the cytosol_0. 2 Phospho 4 cytidine 5 diphospho 2 C methyl D erythritol CMP lyase cyclizing (EC 4.6.1.12), encoded by ACZ81_RS02740.
- H+ + NADPH + 1-Hydroxy-2-methyl-2-butenyl 4-diphosphate → DMAPP + H2O + NADP in the cytosol_0. dimethyallyl diphosphate:NADP+ oxidoreductase (EC 1.17.1.2), encoded by unknown gene.
- Isopentenyldiphosphate + DMAPP → PPi + Geranyldiphosphate + H+ in the cytosol_0. Dimethylallyl-diphosphate:isopentenyl-diphosphate (EC 2.5.1.1), encoded by unknown gene.
- Geranyldiphosphate + Isopentenyldiphosphate → H+ + Farnesyldiphosphate + PPi in the cytosol_0. Geranyl-diphosphate:isopentenyl-diphosphate geranyltrans-transferase (EC 2.5.1.10), encoded by unknown gene.
- 5 Isopentenyldiphosphate + Farnesyldiphosphate → 5 PPi + 5 H+ + Farnesylfarnesylgeraniol in the cytosol_0. 2E 6E farnesyl diphosphate isopentenyl diphosphate farnesyltranstransferase adding 5 isopentenyl units (EC 2.5.1.90), encoded by ACZ81_RS02670.
- NADH + 1-Hydroxy-2-methyl-2-butenyl 4-diphosphate + H+ → NAD + Isopentenyldiphosphate + H2O in the cytosol_0. isopentenyl diphosphate NAD plus oxidoreductase (EC 1.17.1.2), encoded by unknown gene.
- 7 Isopentenyldiphosphate + trans,trans,cis-Geranylgeranyl diphosphate → 7 PPi + 7 H+ + Bactoprenyl diphosphate in the cytosol_0. 2E 6E farnesyl diphosphate isopentenyl diphosphate cistransferase adding 8 isopentenyl units (EC 2.5.1.31), encoded by ACZ81_RS04850.

Genes: ACZ81_RS04860, ACZ81_RS02740, ACZ81_RS07315, ACZ81_RS02745, ACZ81_RS04850, ACZ81_RS02670